HS (PaulineGHG/aucomana), a genome-scale metabolic model of an organism or community that the file does not name: subsystems with one or two reactions (part 5 of 7)

mitochondrial NADPH production (yeast)
1. NAD(+) kinase (NAD-KIN-RXN)
   NAD+ + ATP => H+ + NADP+ + ADP  (cytosol)
   Genes: CP000802_1_2763
2. NADH-quinone oxidoreductase (RXN0-5330)
   a ubiquinone + NADH + H+ => an ubiquinol + NAD+  (cytosol)
   Genes: (CP000802_1_2426) or (CP000802_1_2421) or (CP000802_1_2424) or (CP000802_1_2414) or (CP000802_1_2423) or (CP000802_1_2420) or (CP000802_1_2415) or (CP000802_1_2417) or (CP000802_1_2422) or (CP000802_1_2419) or (CP000802_1_2418) or (CP000802_1_2425) or (CP000802_1_2416)

PWY-8148
1. NAD(+) kinase (NAD-KIN-RXN)
   NAD+ + ATP => H+ + NADP+ + ADP  (cytosol)
   Genes: CP000802_1_2763

NAD phosphorylation and dephosphorylation
1. NAD(+) kinase (NAD-KIN-RXN)
   NAD+ + ATP => H+ + NADP+ + ADP  (cytosol)
   Genes: CP000802_1_2763
2. NAD(P) transhydrogenase (TRANS-RXN0-277)
   NADPH [cytosol] + NAD+ [cytosol] + H+ [cytosol] <=> NADP+ [cytosol] + H+ [extracellular] + NADH [cytosol]
   Genes: (CP000802_1_1669) or (CP000802_1_1668)

NADH to cytochrome bd oxidase electron transfer I
1. NADH-quinone oxidoreductase (NADH-DEHYDROG-A-RXN)
   a ubiquinone [cytosol] + 5 H+ [cytosol] + NADH [cytosol] <=> 4 H+ [extracellular] + NAD+ [cytosol] + an ubiquinol [cytosol]
   Genes: (CP000802_1_2423) or (CP000802_1_2421) or (CP000802_1_2419) or (CP000802_1_2425) or (CP000802_1_2422) or (CP000802_1_1227) or (CP000802_1_2424) or (CP000802_1_2426) or (CP000802_1_2414) or (CP000802_1_2420) or (CP000802_1_2415) or (CP000802_1_2417) or (CP000802_1_2418) or (CP000802_1_2416) or (CP000802_1_1211) or (CP000802_1_3154) or (CP000802_1_0970) or (CP000802_1_0356) or (CP000802_1_4449)
2. cytochrome d ubiquinol oxidase (RXN0-5266)
   2 an ubiquinol [cytosol] + dioxygen [cytosol] + 4 H+ [cytosol] => 2 a ubiquinone [cytosol] + 4 H+ [extracellular] + 2 H2O [cytosol]
   Genes: (CP000802_1_1083) or (CP000802_1_0783) or (CP000802_1_0784) or (CP000802_1_1082) or (CP000802_1_3424)

NADH to cytochrome bo oxidase electron transfer I
1. NADH-quinone oxidoreductase (NADH-DEHYDROG-A-RXN)
   a ubiquinone [cytosol] + 5 H+ [cytosol] + NADH [cytosol] <=> 4 H+ [extracellular] + NAD+ [cytosol] + an ubiquinol [cytosol]
   Genes: (CP000802_1_2423) or (CP000802_1_2421) or (CP000802_1_2419) or (CP000802_1_2425) or (CP000802_1_2422) or (CP000802_1_1227) or (CP000802_1_2424) or (CP000802_1_2426) or (CP000802_1_2414) or (CP000802_1_2420) or (CP000802_1_2415) or (CP000802_1_2417) or (CP000802_1_2418) or (CP000802_1_2416) or (CP000802_1_1211) or (CP000802_1_3154) or (CP000802_1_0970) or (CP000802_1_0356) or (CP000802_1_4449)
2. cytochrome oxidase bd (RXN0-5268)
   dioxygen [cytosol] + 5 H+ [cytosol] + 2 an ubiquinol [cytosol] => 2 H2O [cytosol] + 2 a ubiquinone [cytosol] + 5 H+ [extracellular]
   Genes: (CP000802_1_0506) or (CP000802_1_0505) or (CP000802_1_0504) or (CP000802_1_0503) or (CP000802_1_0502)

menaquinol-4 biosynthesis II
1. NADH dehydrogenase (quinone) (NADH-DEHYDROGENASE-QUINONE-RXN)
   NADH + menadione + H+ => NAD+ + menadiol  (cytosol)
   Genes: (CP000802_1_2426) or (CP000802_1_2421) or (CP000802_1_2424) or (CP000802_1_2414) or (CP000802_1_2423) or (CP000802_1_2420) or (CP000802_1_2415) or (CP000802_1_2417) or (CP000802_1_2422) or (CP000802_1_2419) or (CP000802_1_2418) or (CP000802_1_2425) or (CP000802_1_2416)

NAD salvage pathway III (to nicotinamide riboside)
1. NADH pyrophosphatase (NADPYROPHOSPHAT-RXN)
   NAD+ + H2O => AMP + β-nicotinamide D-ribonucleotide + 2 H+  (cytosol)
   Genes: CP000802_1_4231
2. multifunctional protein SurE (RXN-5841)
   H2O + β-nicotinamide D-ribonucleotide => 1-(β-D ribofuranosyl)nicotinamide + phosphate  (cytosol)
   Genes: (CP000802_1_2873) or (CP000802_1_4606) or (CP000802_1_2429) or (CP000802_1_0557)

CMP-N-acetylneuraminate biosynthesis I (eukaryotes)
1. ATP:N-acyl-D-mannosamine 6-phosphotransferase (NANK-RXN)
   N-Acetyl-D-mannosamine + ATP => H+ + N-acetyl-D-mannosamine 6-phosphate + ADP  (cytosol)
   Genes: CP000802_1_3413
2. N-Acetylneuraminate 9-phosphate phosphohydrolase (RXN-9989)
   N-acetyl-β-neuraminate 9-phosphate + H2O => phosphate + N-acetyl-β-neuraminate  (cytosol)
   Genes: CP000802_1_3393

aldoxime degradation
1. pyrazinamidase/nicotinamidase (NICOTINAMID-RXN)
   nicotinamide + H2O => ammonium + nicotinate  (cytosol)
   Genes: (CP000802_1_1844) or (CP000802_1_1121)

nitrate reduction V (assimilatory)
1. respiratory nitrate reductase (NITRATE-REDUCTASE-NADPH-RXN)
   H+ + nitrate + NADPH => nitrite + NADP+ + H2O  (cytosol)
   Genes: (CP000802_1_2329) or (CP000802_1_2333) or (CP000802_1_2331) or (CP000802_1_2330) or (CP000802_1_2332) or (CP000802_1_2334) or (CP000802_1_1328) or (CP000802_1_1331) or (CP000802_1_1330) or (CP000802_1_1544) or (CP000802_1_1329) or (CP000802_1_1543) or (CP000802_1_1546) or (CP000802_1_1545)
2. nitrite reductase [NAD(P)H] (RXN0-6377)
   nitrite + 3 NAD(P)H + 5 H+ => ammonium + 3 NAD(P)+ + 2 H2O  (cytosol)
   Genes: (CP000802_1_3564) or (CP000802_1_3563)

ammonia oxidation II (anaerobic)
1. NITRITE-REDUCTASE-CYTOCHROME-RXN
   nitrite + a reduced c-type cytochrome + 2 H+ => nitric oxide + H2O + an oxidized c-type cytochrome  (cytosol)
   Genes: CP000802_1_3192

nitrate reduction VII (denitrification)
1. NITRITE-REDUCTASE-CYTOCHROME-RXN
   nitrite + a reduced c-type cytochrome + 2 H+ => nitric oxide + H2O + an oxidized c-type cytochrome  (cytosol)
   Genes: CP000802_1_3192

nitrifier denitrification
1. NITRITE-REDUCTASE-CYTOCHROME-RXN
   nitrite + a reduced c-type cytochrome + 2 H+ => nitric oxide + H2O + an oxidized c-type cytochrome  (cytosol)
   Genes: CP000802_1_3192

nitrite-dependent anaerobic methane oxidation
1. NITRITE-REDUCTASE-CYTOCHROME-RXN
   nitrite + a reduced c-type cytochrome + 2 H+ => nitric oxide + H2O + an oxidized c-type cytochrome  (cytosol)
   Genes: CP000802_1_3192

nitrogen fixation I (ferredoxin)
1. NITROGENASE-RXN
   8 a reduced ferredoxin [iron-sulfur] cluster + N2 + 16 ATP + 16 H2O => 2 ammonium + 16 ADP + 16 phosphate + 6 H+ + H2 + 8 an oxidized ferredoxin [iron-sulfur] cluster  (cytosol)
   Genes: CP000802_1_2238

hydroxymethylpyrimidine salvage
1. ATP:4-amino-5-hydroxymethyl-2-methylpyrimidine 5-phosphotransferase (OHMETPYRKIN-RXN)
   ATP + 4-amino-2-methyl-5-pyrimidinemethanol => H+ + ADP + 4-amino-2-methyl-5-(phosphooxymethyl)pyrimidine  (cytosol)
   Genes: (CP000802_1_2542) or (CP000802_1_2229)
2. phosphomethylpyrimidine kinase (PYRIMSYN3-RXN)
   4-amino-2-methyl-5-(phosphooxymethyl)pyrimidine + ATP => 4-amino-2-methyl-5-(diphosphooxymethyl)pyrimidine + ADP  (cytosol)
   Genes: CP000802_1_2229

L-ornithine degradation II (Stickland reaction)
1. ornithine carbamoyltransferase (ORNCARBAMTRANSFER-RXN)
   L-ornithine + carbamoyl phosphate <=> H+ + L-citrulline + phosphate  (cytosol)
   Genes: (CP000802_1_4509) or (CP000802_1_3025)

putrescine biosynthesis III
1. ornithine decarboxylase, constitutive (ORNDECARBOX-RXN)
   H+ + L-ornithine => CO2 + putrescine  (cytosol)
   Genes: (CP000802_1_0189) or (CP000802_1_3123)

superpathway of ornithine degradation
1. ornithine decarboxylase, constitutive (ORNDECARBOX-RXN)
   H+ + L-ornithine => CO2 + putrescine  (cytosol)
   Genes: (CP000802_1_0189) or (CP000802_1_3123)
2. rxn05118 (RXN-6423)
   4-aminobutanal <=> 1-pyrroline + H2O  (cytosol)

L-arginine degradation I (arginase pathway)
1. Ornithine--oxo-glutarate aminotransferase (ORNITHINE-GLU-AMINOTRANSFERASE-RXN)
   L-ornithine + 2-oxoglutarate <=> L-glutamate + L-glutamate-5-semialdehyde  (cytosol)
   Genes: CP000802_1_3253
2. bifunctional protein PutA (RXN-14116)
   H2O + NAD+ + L-glutamate-5-semialdehyde => L-glutamate + NADH + 2 H+  (cytosol)
   Genes: CP000802_1_1124

syringate degradation
1. malate dehydrogenase (oxaloacetate-decarboxylating) (NADP(+)) (OXALODECARB-RXN)
   oxaloacetate + H+ => pyruvate + CO2  (cytosol)
   Genes: (CP000802_1_1557) or (CP000802_1_2581) or (CP000802_1_1936)

methylgallate degradation
1. L-serine ammonia-lyase (RXN-2464)
   2-hydroxy-4-oxobutane-1,2,4-tricarboxylate <=> pyruvate + oxaloacetate  (cytosol)
   Genes: CP000802_1_3299
2. malate dehydrogenase (oxaloacetate-decarboxylating) (NADP(+)) (OXALODECARB-RXN)
   oxaloacetate + H+ => pyruvate + CO2  (cytosol)
   Genes: (CP000802_1_1557) or (CP000802_1_2581) or (CP000802_1_1936)

protocatechuate degradation I (meta-cleavage pathway)
1. L-serine ammonia-lyase (RXN-2464)
   2-hydroxy-4-oxobutane-1,2,4-tricarboxylate <=> pyruvate + oxaloacetate  (cytosol)
   Genes: CP000802_1_3299
2. malate dehydrogenase (oxaloacetate-decarboxylating) (NADP(+)) (OXALODECARB-RXN)
   oxaloacetate + H+ => pyruvate + CO2  (cytosol)
   Genes: (CP000802_1_1557) or (CP000802_1_2581) or (CP000802_1_1936)

oxalate degradation II
1. Oxalyl-CoA carboxy-lyase (OXALYL-COA-DECARBOXYLASE-RXN)
   H+ + oxalyl-CoA => CO2 + formyl-CoA  (cytosol)
   Genes: CP000802_1_2499
2. formyl-coenzyme A transferase (RXN0-1382)
   oxalate + formyl-CoA <=> formate + oxalyl-CoA  (cytosol)
   Genes: CP000802_1_2500

chloramphenicol biosynthesis
1. aminodeoxychorismate synthase (PABASYN-RXN)
   chorismate + L-glutamine <=> 4-amino-4-deoxychorismate + L-glutamate  (cytosol)
   Genes: (CP000802_1_3559) or (CP000802_1_1894) or (CP000802_1_3636)

phosphopantothenate biosynthesis II
1. pantothenate kinase (PANTOTHENATE-KIN-RXN)
   (R)-pantothenate + ATP => H+ + (R)-4'-phosphopantothenate + ADP  (cytosol)
   Genes: (CP000802_1_3083) or (CP000802_1_4208)

superpathway of coenzyme A biosynthesis III (mammals)
1. pantothenate kinase (PANTOTHENATE-KIN-RXN)
   (R)-pantothenate + ATP => H+ + (R)-4'-phosphopantothenate + ADP  (cytosol)
   Genes: (CP000802_1_3083) or (CP000802_1_4208)

CO2 fixation into oxaloacetate (anaplerotic)
1. phosphoenolpyruvate carboxylase (PEPCARBOX-RXN)
   phosphoenolpyruvate + hydrogencarbonate => phosphate + oxaloacetate  (cytosol)
   Genes: CP000802_1_4189
2. carbonic anhydrase (RXN0-5224)
   hydrogencarbonate + H+ <=> CO2 + H2O  (cytosol)
   Genes: (CP000802_1_0404) or (CP000802_1_0130) or (CP000802_1_0039) or (CP000802_1_1305)

Methanobacterium thermoautotrophicum biosynthetic metabolism
1. phosphoenolpyruvate carboxylase (PEPCARBOX-RXN)
   phosphoenolpyruvate + hydrogencarbonate => phosphate + oxaloacetate  (cytosol)
   Genes: CP000802_1_4189

sucrose biosynthesis III
1. glucose-6-phosphate isomerase (PGLUCISOM-RXN)
   D-glucopyranose 6-phosphate <=> β-D-fructofuranose 6-phosphate  (cytosol)
   Genes: CP000802_1_4264

D-sorbitol biosynthesis I
1. glucose-6-phosphate isomerase (PGLUCISOM-RXN)
   D-glucopyranose 6-phosphate <=> β-D-fructofuranose 6-phosphate  (cytosol)
   Genes: CP000802_1_4264

chitin biosynthesis
1. phosphoglucomutase, alpha-D-glucose phosphate-specific (PHOSPHOGLUCMUT-RXN)
   α-D-glucopyranose 1-phosphate <=> D-glucopyranose 6-phosphate  (cytosol)
   Genes: CP000802_1_0733
2. glucose-6-phosphate isomerase (PGLUCISOM-RXN)
   D-glucopyranose 6-phosphate <=> β-D-fructofuranose 6-phosphate  (cytosol)
   Genes: CP000802_1_4264

L-cysteine biosynthesis IX (Trichomonas vaginalis)
1. phosphoglycerate dehydrogenase (PGLYCDEHYDROG-RXN)
   3-phospho-D-glycerate + NAD+ <=> H+ + 3-phosphooxypyruvate + NADH  (cytosol)
   Genes: (CP000802_1_3757) or (CP000802_1_1145) or (CP000802_1_3068)
2. leucyl/phenylalanyl-tRNA--protein transferase (PSERTRANSAM-RXN)
   O-phospho-L-serine + 2-oxoglutarate <=> L-glutamate + 3-phosphooxypyruvate  (cytosol)
   Genes: (CP000802_1_1010) or (CP000802_1_0986)

phosphatidylglycerol biosynthesis II (non-plastidic)
1. CDP-diacylglycerol--glycerol-3-phosphate 3-phosphatidyltransferase (PHOSPHAGLYPSYN-RXN)
   a CDP-diacylglycerol + sn-glycerol 3-phosphate => CMP + 1-(3-sn-phosphatidyl)-sn-glycerol 3-phosphate + H+  (cytosol)
   Genes: (CP000802_1_1486) or (CP000802_1_1834) or (CP000802_1_2005)
2. phosphatidylglycerophosphatase A (PGPPHOSPHA-RXN)
   1-(3-sn-phosphatidyl)-sn-glycerol 3-phosphate + H2O => an L-1-phosphatidyl-sn-glycerol + phosphate  (cytosol)
   Genes: (CP000802_1_1382) or (CP000802_1_0488) or (CP000802_1_2301)

cardiolipin biosynthesis II
1. CDP-diacylglycerol--glycerol-3-phosphate 3-phosphatidyltransferase (PHOSPHAGLYPSYN-RXN)
   a CDP-diacylglycerol + sn-glycerol 3-phosphate => CMP + 1-(3-sn-phosphatidyl)-sn-glycerol 3-phosphate + H+  (cytosol)
   Genes: (CP000802_1_1486) or (CP000802_1_1834) or (CP000802_1_2005)
2. phosphatidylglycerophosphatase A (PGPPHOSPHA-RXN)
   1-(3-sn-phosphatidyl)-sn-glycerol 3-phosphate + H2O => an L-1-phosphatidyl-sn-glycerol + phosphate  (cytosol)
   Genes: (CP000802_1_1382) or (CP000802_1_0488) or (CP000802_1_2301)

cardiolipin biosynthesis III
1. CDP-diacylglycerol--glycerol-3-phosphate 3-phosphatidyltransferase (PHOSPHAGLYPSYN-RXN)
   a CDP-diacylglycerol + sn-glycerol 3-phosphate => CMP + 1-(3-sn-phosphatidyl)-sn-glycerol 3-phosphate + H+  (cytosol)
   Genes: (CP000802_1_1486) or (CP000802_1_1834) or (CP000802_1_2005)
2. phosphatidylglycerophosphatase A (PGPPHOSPHA-RXN)
   1-(3-sn-phosphatidyl)-sn-glycerol 3-phosphate + H2O => an L-1-phosphatidyl-sn-glycerol + phosphate  (cytosol)
   Genes: (CP000802_1_1382) or (CP000802_1_0488) or (CP000802_1_2301)

phosphatidylglycerol biosynthesis I (plastidic)
1. CDP-diacylglycerol--glycerol-3-phosphate 3-phosphatidyltransferase (PHOSPHAGLYPSYN-RXN)
   a CDP-diacylglycerol + sn-glycerol 3-phosphate => CMP + 1-(3-sn-phosphatidyl)-sn-glycerol 3-phosphate + H+  (cytosol)
   Genes: (CP000802_1_1486) or (CP000802_1_1834) or (CP000802_1_2005)
2. phosphatidylglycerophosphatase A (PGPPHOSPHA-RXN)
   1-(3-sn-phosphatidyl)-sn-glycerol 3-phosphate + H2O => an L-1-phosphatidyl-sn-glycerol + phosphate  (cytosol)
   Genes: (CP000802_1_1382) or (CP000802_1_0488) or (CP000802_1_2301)

L-phenylalanine degradation II (anaerobic)
1. phenylacetaldehyde dehydrogenase (PHENDEHYD-RXN)
   phenylacetaldehyde + H2O + NAD+ <=> phenylacetate + NADH + 2 H+  (cytosol)
   Genes: CP000802_1_1467
2. aspartate transaminase (RXN-10814)
   L-phenylalanine + 2-oxoglutarate <=> 3-phenyl-2-oxopropanoate + L-glutamate  (cytosol)
   Genes: (CP000802_1_4294) or (CP000802_1_1032) or (CP000802_1_1008) or (CP000802_1_2505) or (CP000802_1_1517) or (CP000802_1_2428)

phenylethanol degradation
1. phenylacetaldehyde dehydrogenase (PHENDEHYD-RXN)
   phenylacetaldehyde + H2O + NAD+ <=> phenylacetate + NADH + 2 H+  (cytosol)
   Genes: CP000802_1_1467

phenylethylamine degradation II
1. phenylacetaldehyde dehydrogenase (PHENDEHYD-RXN)
   phenylacetaldehyde + H2O + NAD+ <=> phenylacetate + NADH + 2 H+  (cytosol)
   Genes: CP000802_1_1467

styrene degradation
1. phenylacetaldehyde dehydrogenase (PHENDEHYD-RXN)
   phenylacetaldehyde + H2O + NAD+ <=> phenylacetate + NADH + 2 H+  (cytosol)
   Genes: CP000802_1_1467

sulfoacetaldehyde degradation I
1. phosphate acetyltransferase (PHOSACETYLTRANS-RXN)
   phosphate + acetyl-CoA <=> acetyl phosphate + coenzyme A  (cytosol)
   Genes: (CP000802_1_2576) or (CP000802_1_2436) or (CP000802_1_2581) or (CP000802_1_2680)

sulfolactate degradation II
1. phosphate acetyltransferase (PHOSACETYLTRANS-RXN)
   phosphate + acetyl-CoA <=> acetyl phosphate + coenzyme A  (cytosol)
   Genes: (CP000802_1_2576) or (CP000802_1_2436) or (CP000802_1_2581) or (CP000802_1_2680)

phosphatidylethanolamine biosynthesis I
1. CDP-diacylglycerol--serine O-phosphatidyltransferase (PHOSPHASERSYN-RXN)
   a CDP-diacylglycerol + L-serine => CMP + a 3-sn-phosphatidyl-L-serine + H+  (cytosol)
   Genes: CP000802_1_2733
2. phosphatidylserine decarboxylase (PHOSPHASERDECARB-RXN)
   a 3-sn-phosphatidyl-L-serine + H+ => an L-1-phosphatidylethanolamine + CO2  (cytosol)
   Genes: CP000802_1_4401

superpathway of phospholipid biosynthesis II (plants)
1. CDP-diacylglycerol--serine O-phosphatidyltransferase (PHOSPHASERSYN-RXN)
   a CDP-diacylglycerol + L-serine => CMP + a 3-sn-phosphatidyl-L-serine + H+  (cytosol)
   Genes: CP000802_1_2733

3-phosphoinositide degradation
1. IP3 phosphatase (PHOSPHATIDYLINOSITOL-BISPHOSPHATASE-RXN)
   a 1-phosphatidyl-1D-myo-inositol 4,5-bisphosphate + H2O => a 1-phosphatidyl-1D-myo-inositol 4-phosphate + phosphate  (cytosol)
   Genes: CP000802_1_2536

CDP-6-deoxy-D-gulose biosynthesis
1. phosphoglucomutase, alpha-D-glucose phosphate-specific (PHOSPHOGLUCMUT-RXN)
   α-D-glucopyranose 1-phosphate <=> D-glucopyranose 6-phosphate  (cytosol)
   Genes: CP000802_1_0733

starch degradation V
1. phosphoglucomutase, alpha-D-glucose phosphate-specific (PHOSPHOGLUCMUT-RXN)
   α-D-glucopyranose 1-phosphate <=> D-glucopyranose 6-phosphate  (cytosol)
   Genes: CP000802_1_0733
2. 4-α-glucosyltransferase (RXN-12193)
   D-glucopyranose + a maltodextrin <=> a maltodextrin + maltose  (cytosol)
   Genes: CP000802_1_3616

phospholipases
1. phospholipase A1 (PHOSPHOLIPASE-A1-RXN)
   H2O + a phosphatidylcholine => a fatty acid + H+ + a 2-acyl-sn-glycero-3-phosphocholine  (cytosol)
   Genes: CP000802_1_4045
2. phospholipase, patatin family (PHOSPHOLIPASE-A2-RXN)
   a phosphatidylcholine + H2O => a 1-acyl-sn-glycero-3-phosphocholine + a fatty acid + H+  (cytosol)
   Genes: (CP000802_1_4045) or (CP000802_1_4610) or (CP000802_1_1336)

L-phenylalanine biosynthesis III (cytosolic, plants)
1. chorismate mutase/prephenate dehydratase (PREPHENATEDEHYDRAT-RXN)
   H+ + prephenate <=> 3-phenyl-2-oxopropanoate + H2O + CO2  (cytosol)
   Genes: (CP000802_1_2747) or (CP000802_1_2746)
2. aromatic-amino-acid transaminase (RXN-15200)
   L-tyrosine + 3-phenyl-2-oxopropanoate <=> 3-(4-hydroxyphenyl)pyruvate + L-phenylalanine  (cytosol)
   Genes: CP000802_1_4294

3-dimethylallyl-4-hydroxybenzoate biosynthesis
1. chorismate mutase/prephenate dehydrogenase (PREPHENATEDEHYDROG-RXN)
   prephenate + NAD+ => 3-(4-hydroxyphenyl)pyruvate + CO2 + NADH  (cytosol)
   Genes: CP000802_1_2747

glutathione-glutaredoxin redox reactions
1. glutaredoxin reductase (glutathione) (PRODISULFREDUCT-A-RXN)
   an oxidized glutaredoxin + 2 glutathione => glutathione disulfide + a glutaredoxin dithiol  (cytosol)
2. glutaredoxin (RXN0-7271)
   a protein with a disulfide bond + a glutaredoxin dithiol => a protein with reduced L-cysteine residues + an oxidized glutaredoxin  (cytosol)
   Genes: (CP000802_1_1181) or (CP000802_1_3824) or (CP000802_1_0949) or (CP000802_1_1282)

beta-alanine biosynthesis II
1. propionate--CoA ligase (PROPIONATE--COA-LIGASE-RXN)
   coenzyme A + propanoate + ATP => propanoyl-CoA + diphosphate + AMP  (cytosol)
   Genes: CP000802_1_0400

(S)-propane-1,2-diol degradation
1. propionate kinase (PROPKIN-RXN)
   propanoate + ATP <=> propanoyl phosphate + ADP  (cytosol)
   Genes: (CP000802_1_3302) or (CP000802_1_1935) or (CP000802_1_2435)

PRPP biosynthesis
1. ribose-phosphate pyrophosphokinase (PRPPSYN-RXN)
   ATP + D-ribose 5-phosphate <=> H+ + AMP + 5-phospho-α-D-ribose 1-diphosphate  (cytosol)
   Genes: CP000802_1_1306

4-amino-2-methyl-5-diphosphomethylpyrimidine biosynthesis
1. phosphomethylpyrimidine kinase (PYRIMSYN3-RXN)
   4-amino-2-methyl-5-(phosphooxymethyl)pyrimidine + ATP => 4-amino-2-methyl-5-(diphosphooxymethyl)pyrimidine + ADP  (cytosol)
   Genes: CP000802_1_2229

PWY-8275
1. pyruvate oxidoreductase (PYRUFLAVREDUCT-RXN)
   2 an oxidized ferredoxin [iron-sulfur] cluster + pyruvate + coenzyme A <=> acetyl-CoA + CO2 + 2 a reduced ferredoxin [iron-sulfur] cluster + H+  (cytosol)
   Genes: CP000802_1_1097

pyruvate fermentation to acetate I
1. pyruvate oxidoreductase (PYRUFLAVREDUCT-RXN)
   2 an oxidized ferredoxin [iron-sulfur] cluster + pyruvate + coenzyme A <=> acetyl-CoA + CO2 + 2 a reduced ferredoxin [iron-sulfur] cluster + H+  (cytosol)
   Genes: CP000802_1_1097

pyruvate fermentation to acetate VI
1. pyruvate oxidoreductase (PYRUFLAVREDUCT-RXN)
   2 an oxidized ferredoxin [iron-sulfur] cluster + pyruvate + coenzyme A <=> acetyl-CoA + CO2 + 2 a reduced ferredoxin [iron-sulfur] cluster + H+  (cytosol)
   Genes: CP000802_1_1097
2. succinate-CoA ligase (SUCCCOASYN-RXN)
   succinate + coenzyme A + ATP <=> succinyl-CoA + ADP + phosphate  (cytosol)
   Genes: (CP000802_1_0773) or (CP000802_1_0774)

PWY-8189
1. pyruvate oxidoreductase (PYRUFLAVREDUCT-RXN)
   2 an oxidized ferredoxin [iron-sulfur] cluster + pyruvate + coenzyme A <=> acetyl-CoA + CO2 + 2 a reduced ferredoxin [iron-sulfur] cluster + H+  (cytosol)
   Genes: CP000802_1_1097

reductive monocarboxylic acid cycle
1. pyruvate oxidoreductase (PYRUFLAVREDUCT-RXN)
   2 an oxidized ferredoxin [iron-sulfur] cluster + pyruvate + coenzyme A <=> acetyl-CoA + CO2 + 2 a reduced ferredoxin [iron-sulfur] cluster + H+  (cytosol)
   Genes: CP000802_1_1097
2. formate acetyltransferase (PYRUVFORMLY-RXN)
   acetyl-CoA + formate <=> pyruvate + coenzyme A  (cytosol)
   Genes: (CP000802_1_3301) or (CP000802_1_1006) or (CP000802_1_2727) or (CP000802_1_4184) or (CP000802_1_0878)

pyruvate fermentation to acetate VII
1. pyruvate oxidoreductase (PYRUFLAVREDUCT-RXN)
   2 an oxidized ferredoxin [iron-sulfur] cluster + pyruvate + coenzyme A <=> acetyl-CoA + CO2 + 2 a reduced ferredoxin [iron-sulfur] cluster + H+  (cytosol)
   Genes: CP000802_1_1097

superpathway of glycolysis, pyruvate dehydrogenase, TCA, and glyoxylate bypass
1. pyruvate dehydrogenase (cytochrome) (PYRUVDEH-RXN)
   pyruvate + coenzyme A + NAD+ => acetyl-CoA + CO2 + NADH  (cytosol)
   Genes: (CP000802_1_0118) or (CP000802_1_0119) or (CP000802_1_0972)

pyruvate fermentation to acetate V
1. pyruvate dehydrogenase (cytochrome) (PYRUVDEH-RXN)
   pyruvate + coenzyme A + NAD+ => acetyl-CoA + CO2 + NADH  (cytosol)
   Genes: (CP000802_1_0118) or (CP000802_1_0119) or (CP000802_1_0972)
2. succinate-CoA ligase (SUCCCOASYN-RXN)
   succinate + coenzyme A + ATP <=> succinyl-CoA + ADP + phosphate  (cytosol)
   Genes: (CP000802_1_0773) or (CP000802_1_0774)

queuosine biosynthesis II (queuine salvage)
1. queuine tRNA-ribosyltransferase (QUEUOSINE-TRNA-RIBOSYLTRANSFERASE-RXN)
   queuine + a guanine34 in tRNA => a queuosine34 in tRNA + guanine  (cytosol)
   Genes: CP000802_1_0475

pentose phosphate pathway (oxidative branch) II
1. D-arabino-3-Hexulose 6-phosphate formaldehyde-lyase (R10-RXN)
   hexulose 6-phosphate <=> D-ribulose 5-phosphate + formaldehyde  (cytosol)
   Genes: (CP000802_1_4439) or (CP000802_1_3788)

succinate fermentation to butanoate
1. Butanoyl-CoA:acetate CoA-transferase (R11-RXN)
   butanoyl-CoA + acetate <=> butanoate + acetyl-CoA  (cytosol)
   Genes: (CP000802_1_2353) or (CP000802_1_2352) or (CP000802_1_4450)

dimethylsulfoniopropanoate biosynthesis III (algae and phytoplankton)
1. L-methionine:2-oxo-acid aminotransferase (R15-RXN)
   L-methionine + a 2-oxo carboxylate <=> 4-(methylsulfanyl)-2-oxobutanoate + a proteinogenic amino acid  (cytosol)
   Genes: CP000802_1_0651

L-homomethionine biosynthesis
1. L-methionine:2-oxo-acid aminotransferase (R15-RXN)
   L-methionine + a 2-oxo carboxylate <=> 4-(methylsulfanyl)-2-oxobutanoate + a proteinogenic amino acid  (cytosol)
   Genes: CP000802_1_0651

L-sorbose degradation
1. L-sorbose 1-phosphate reductase (R262-RXN)
   NAD(P)H + keto-L-sorbose 1-phosphate + H+ <=> NAD(P)+ + D-sorbitol 6-phosphate  (cytosol)
   Genes: CP000802_1_3086
2. sorbitol-6-phosphate 2-dehydrogenase (SORB6PDEHYDROG-RXN)
   D-sorbitol 6-phosphate + NAD+ <=> keto-D-fructose 6-phosphate + NADH + H+  (cytosol)
   Genes: CP000802_1_2832

acrylonitrile degradation I
1. Acrylamidase (R311-RXN)
   acrylamide + H2O => ammonium + acrylate  (cytosol)
   Genes: (CP000802_1_0676) or (CP000802_1_4429) or (CP000802_1_3212)

hydrogen to fumarate electron transfer
1. fumarate reductase, D subunit (R601-RXN)
   a menaquinol + fumarate <=> a menaquinone + succinate  (cytosol)
   Genes: (CP000802_1_4397) or (CP000802_1_4394) or (CP000802_1_4395) or (CP000802_1_4396)
2. hydrogen:menaquinone oxidoreductase (RXN0-5256)
   H2 [extracellular] + a menaquinone [cytosol] + 2 H+ [cytosol] <=> a menaquinol [cytosol] + 2 H+ [extracellular]
   Genes: (CP000802_1_3172) or (CP000802_1_3170) or (CP000802_1_3173) or (CP000802_1_1078) or (CP000802_1_3175) or (CP000802_1_3168) or (CP000802_1_3174) or (CP000802_1_1495) or (CP000802_1_2068) or (CP000802_1_1077) or (CP000802_1_1076) or (CP000802_1_1174) or (CP000802_1_1743)

NADH to fumarate electron transfer
1. fumarate reductase, D subunit (R601-RXN)
   a menaquinol + fumarate <=> a menaquinone + succinate  (cytosol)
   Genes: (CP000802_1_4397) or (CP000802_1_4394) or (CP000802_1_4395) or (CP000802_1_4396)

glycerol-3-phosphate to fumarate electron transfer
1. fumarate reductase, D subunit (R601-RXN)
   a menaquinol + fumarate <=> a menaquinone + succinate  (cytosol)
   Genes: (CP000802_1_4397) or (CP000802_1_4394) or (CP000802_1_4395) or (CP000802_1_4396)
2. sn-glycerol-3-phosphate dehydrogenase (anaerobic), K-small (RXN-15740)
   a menaquinone + sn-glycerol 3-phosphate => a menaquinol + glycerone phosphate  (cytosol)
   Genes: (CP000802_1_2372) or (CP000802_1_2373) or (CP000802_1_3625) or (CP000802_1_2374)

roseoflavin biosynthesis
1. riboflavin biosynthesis protein RibF (RIBOFLAVINKIN-RXN)
   riboflavin + ATP => FMN + ADP + H+  (cytosol)
   Genes: CP000802_1_0027

ribose phosphorylation
1. ribokinase (RIBOKIN-RXN)
   D-ribofuranose + ATP => D-ribofuranose 5-phosphate + ADP + H+  (cytosol)
   Genes: (CP000802_1_2286) or (CP000802_1_3968)

putrescine degradation III
1. diamine N-acetyltransferase (RXN-0)
   acetyl-CoA + putrescine => N-acetylputrescine + coenzyme A + H+  (cytosol)
   Genes: CP000802_1_1649

canavanine biosynthesis
1. argininosuccinate synthase (RXN-10)
   O-ureido-L-homoserine + L-aspartate + ATP => H+ + canavaninosuccinate + AMP + diphosphate  (cytosol)
   Genes: CP000802_1_3366
2. argininosuccinate lyase (RXN-22)
   canavaninosuccinate => L-canavanine + fumarate  (cytosol)
   Genes: (CP000802_1_4263) or (CP000802_1_4193)

4-methylcatechol degradation (ortho cleavage)
1. 3-oxoadipate CoA-transferase, subunit A (RXN-10085)
   succinyl-CoA + 4-methyl-3-oxoadipate => succinate + 4-methyl-3-oxoadipyl-CoA  (cytosol)
   Genes: CP000802_1_2352

4-chloronitrobenzene degradation
1. 2-oxopent-5-chloro-3-enoate decarboxylase (RXN-10246)
   (3E)-2-chloro-5-oxohex-3-enedioate + H+ => (3E)-5-chloro-2-oxopent-3-enoate + CO2  (cytosol)
   Genes: CP000802_1_4578
2. 2-keto-4-pentenoate hydratase (RXN-10381)
   (3E)-5-chloro-2-oxopent-3-enoate + H2O => 5-chloro-4-hydroxy-2-oxopentanoate  (cytosol)
   Genes: CP000802_1_0414

L-phenylalanine degradation III
1. aspartate transaminase (RXN-10814)
   L-phenylalanine + 2-oxoglutarate <=> 3-phenyl-2-oxopropanoate + L-glutamate  (cytosol)
   Genes: (CP000802_1_4294) or (CP000802_1_1032) or (CP000802_1_1008) or (CP000802_1_2505) or (CP000802_1_1517) or (CP000802_1_2428)
2. Phenylethylalcohol:NAD+ oxidoreductase (RXN-7700)
   2-phenylethanol + NAD+ <=> H+ + phenylacetaldehyde + NADH  (cytosol)
   Genes: (CP000802_1_1343) or (CP000802_1_3797) or (CP000802_1_1556) or (CP000802_1_0421)

L-phenylalanine degradation VI (Stickland reaction)
1. aspartate transaminase (RXN-10814)
   L-phenylalanine + 2-oxoglutarate <=> 3-phenyl-2-oxopropanoate + L-glutamate  (cytosol)
   Genes: (CP000802_1_4294) or (CP000802_1_1032) or (CP000802_1_1008) or (CP000802_1_2505) or (CP000802_1_1517) or (CP000802_1_2428)

phenylacetate degradation II (anaerobic)
1. phenylacetate-CoA ligase (RXN-10819)
   phenylacetate + ATP + coenzyme A => phenylacetyl-CoA + AMP + diphosphate  (cytosol)
   Genes: CP000802_1_1480

penicillin G and penicillin V biosynthesis
1. phenylacetate-CoA ligase (RXN-10819)
   phenylacetate + ATP + coenzyme A => phenylacetyl-CoA + AMP + diphosphate  (cytosol)
   Genes: CP000802_1_1480

phosalacine biosynthesis
1. 1-carboxyvinyl carboxyphosphonate phosphorylmutase (RXN-10827)
   1-carboxyvinyl carboxyphosphonate => carboxyphosphinopyruvate  (cytosol)
   Genes: CP000802_1_0397
2. carboxyphosphonopyruvate carboxy-lyase (RXN-10828)
   carboxyphosphinopyruvate + H+ => 3-(hydroxyphosphinoyl)pyruvate + CO2  (cytosol)
   Genes: CP000802_1_0397

phosphinothricin tripeptide biosynthesis
1. 1-carboxyvinyl carboxyphosphonate phosphorylmutase (RXN-10827)
   1-carboxyvinyl carboxyphosphonate => carboxyphosphinopyruvate  (cytosol)
   Genes: CP000802_1_0397
2. carboxyphosphonopyruvate carboxy-lyase (RXN-10828)
   carboxyphosphinopyruvate + H+ => 3-(hydroxyphosphinoyl)pyruvate + CO2  (cytosol)
   Genes: CP000802_1_0397

superpathway of sulfide oxidation (Acidithiobacillus ferrooxidans)
1. RXN-10851
   2 S-sulfanylglutathione + a reduced unknown two electron carrier <=> bisorganyltrisulfane + hydrogen sulfide + an oxidized unknown electron carrier  (cytosol)

D-myo-inositol (1,4,5)-trisphosphate degradation
1. inositol-1-monophosphatase (RXN-10952)
   1D-myo-inositol 4-monophosphate + H2O => myo-inositol + phosphate  (cytosol)
   Genes: (CP000802_1_2674) or (CP000802_1_1110)

thymine degradation
1. 5,6-Dihydrothymine:NADP+ oxidoreductase (RXN-11209)
   5,6-dihydrothymine + NADP+ <=> thymine + NADPH + H+  (cytosol)
   Genes: CP000802_1_2271
2. dihydropyrimidinase (RXN-11211)
   5,6-dihydrothymine + H2O <=> 3-(carbamoylamino)-2-methylpropanoate + H+  (cytosol)
   Genes: CP000802_1_3028

salicortin biosynthesis
1. RXN-11272
   H2O + benzylbenzoate <=> H+ + benzoate + benzyl alcohol  (cytosol)
   Genes: CP000802_1_3611

benzoate biosynthesis I (CoA-dependent, beta-oxidative)
1. RXN-11272
   H2O + benzylbenzoate <=> H+ + benzoate + benzyl alcohol  (cytosol)
   Genes: CP000802_1_3611

8-amino-7-oxononanoate biosynthesis II
1. 8-amino-7-oxononanoate synthase (RXN-11484)
   a pimeloyl-[acp] + L-alanine + H+ => (8S)-8-amino-7-oxononanoate + CO2 + a soluble [acyl-carrier protein]  (cytosol)
   Genes: (CP000802_1_3156) or (CP000802_1_0827)

8-amino-7-oxononanoate biosynthesis IV
1. 8-amino-7-oxononanoate synthase (RXN-11484)
   a pimeloyl-[acp] + L-alanine + H+ => (8S)-8-amino-7-oxononanoate + CO2 + a soluble [acyl-carrier protein]  (cytosol)
   Genes: (CP000802_1_3156) or (CP000802_1_0827)

pyruvate to cytochrome bo oxidase electron transfer
1. pyruvate oxidase (RXN-11496)
   pyruvate + H2O + a ubiquinone => CO2 + an ubiquinol + acetate  (cytosol)
   Genes: CP000802_1_0972
2. cytochrome oxidase bd (RXN0-5268)
   dioxygen [cytosol] + 5 H+ [cytosol] + 2 an ubiquinol [cytosol] => 2 H2O [cytosol] + 2 a ubiquinone [cytosol] + 5 H+ [extracellular]
   Genes: (CP000802_1_0506) or (CP000802_1_0505) or (CP000802_1_0504) or (CP000802_1_0503) or (CP000802_1_0502)

pyruvate to cytochrome bd oxidase electron transfer
1. pyruvate oxidase (RXN-11496)
   pyruvate + H2O + a ubiquinone => CO2 + an ubiquinol + acetate  (cytosol)
   Genes: CP000802_1_0972
2. cytochrome d ubiquinol oxidase (RXN0-5266)
   2 an ubiquinol [cytosol] + dioxygen [cytosol] + 4 H+ [cytosol] => 2 a ubiquinone [cytosol] + 4 H+ [extracellular] + 2 H2O [cytosol]
   Genes: (CP000802_1_1083) or (CP000802_1_0783) or (CP000802_1_0784) or (CP000802_1_1082) or (CP000802_1_3424)

sulfolactate degradation III
1. aspartate transaminase (RXN-11737)
   L-cysteate + 2-oxoglutarate <=> 3-sulfopyruvate + L-glutamate  (cytosol)
   Genes: (CP000802_1_1517) or (CP000802_1_1032) or (CP000802_1_2428) or (CP000802_1_2505)

coenzyme M biosynthesis II
1. aspartate transaminase (RXN-11737)
   L-cysteate + 2-oxoglutarate <=> 3-sulfopyruvate + L-glutamate  (cytosol)
   Genes: (CP000802_1_1517) or (CP000802_1_1032) or (CP000802_1_2428) or (CP000802_1_2505)

(R)-cysteate degradation
1. aspartate transaminase (RXN-11737)
   L-cysteate + 2-oxoglutarate <=> 3-sulfopyruvate + L-glutamate  (cytosol)
   Genes: (CP000802_1_1517) or (CP000802_1_1032) or (CP000802_1_2428) or (CP000802_1_2505)

acetan biosynthesis
1. GumD (RXN-11791)
   UDP-α-D-glucose + di-trans,octa-cis-undecaprenyl phosphate => UMP + α-D-Glc-PP-Und  (cytosol)
   Genes: CP000802_1_2179

colanic acid (Escherichia coli K12) biosynthesis
1. GumD (RXN-11791)
   UDP-α-D-glucose + di-trans,octa-cis-undecaprenyl phosphate => UMP + α-D-Glc-PP-Und  (cytosol)
   Genes: CP000802_1_2179
2. RXN-22217
   4,6-pyr-α-D-Gal-(1→4)-β-D-GlcA-(1→3)-2-O-Ac-α-D-Gal-(1→3)-α-L-Fuc-(1→4)-3-O-Ac-α-L-Fuc-(1→3)-α-D-Glc-PP-Und [cytosol] + H+ [extracellular] => 4,6-pyr-α-D-Gal-(1→4)-β-D-GlcA-(1→3)-2-O-Ac-α-D-Gal-(1→3)-α-L-Fuc-(1→4)-3-O-Ac-α-L-Fuc-(1→3)-α-D-Glc-PP-Und [extracellular] + H+ [cytosol]
   Genes: CP000802_1_2173

xanthan biosynthesis
1. GumD (RXN-11791)
   UDP-α-D-glucose + di-trans,octa-cis-undecaprenyl phosphate => UMP + α-D-Glc-PP-Und  (cytosol)
   Genes: CP000802_1_2179

L-ascorbate degradation IV
1. L-idonate 5-dehydrogenase (RXN-12107)
   L-idonate + NAD+ => 5-dehydro-D-gluconate + NADH + H+  (cytosol)
   Genes: CP000802_1_4522

hydrogen production V
1. hydrogenase (RXN-12275)
   a reduced hydrogenase 3 + H+ => H2 + an oxidized hydrogenase 3  (cytosol)
   Genes: (CP000802_1_2851) or (CP000802_1_2847) or (CP000802_1_2849) or (CP000802_1_2848) or (CP000802_1_2846) or (CP000802_1_2850)

superpathway of photosynthetic hydrogen production
1. NAD(P)H dehydrogenase (plastoquinone) (RXN-12303)
   a plastoquinone + NAD(P)H + H+ <=> a plastoquinol + NAD(P)+  (cytosol)
   Genes: CP000802_1_3203

1,4-dihydroxy-6-naphthoate biosynthesis II
1. 6-amino-6-deoxyfutalosine hydrolase (RXN-12346)
   6-amino-6-deoxyfutalosine + H2O => dehypoxanthine futalosine + adenine  (cytosol)
   Genes: CP000802_1_0163

tRNA methylation (yeast)
1. tRNA guanosine-2'-O-methyltransferase (RXN-12374)
   S-adenosyl-L-methionine + a guanine10 in tRNA => an N2-methylguanine10 in tRNA + S-adenosyl-L-homocysteine + H+  (cytosol)
   Genes: CP000802_1_3863
2. RXN-14517
   S-adenosyl-L-methionine + guanine37 in tRNAPhe => H+ + an N1-methylguanine37 in tRNAPhe + S-adenosyl-L-homocysteine  (cytosol)
   Genes: CP000802_1_2756

starch degradation II
1. 4-alpha-glucanotransferase (RXN-12391)
   a glucan + maltotriose <=> a glucan + D-glucopyranose  (cytosol)
   Genes: CP000802_1_3616

two-component alkanesulfonate monooxygenase
1. NADPH-dependent FMN reductase (RXN-12444)
   FMN + NADPH + 2 H+ => FMNH2 + NADP+  (cytosol)
   Genes: (CP000802_1_3927) or (CP000802_1_4066) or (CP000802_1_1117) or (CP000802_1_1042) or (CP000802_1_2895) or (CP000802_1_1540)
2. alkanesulfonate monooxygenase, FMNH(2)-dependent (RXN0-280)
   an alkylsulfonate + FMNH2 + dioxygen => an aldehyde + sulfite + H2O + FMN + 2 H+  (cytosol)
   Genes: CP000802_1_1040

thiamine diphosphate biosynthesis II (Bacillus)
1. thiamine-phosphate pyrophosphorylase (RXN-12610)
   2-(2-carboxy-4-methylthiazol-5-yl)ethyl phosphate + 4-amino-2-methyl-5-(diphosphooxymethyl)pyrimidine + 2 H+ => thiamine phosphate + CO2 + diphosphate  (cytosol)
   Genes: CP000802_1_4228
2. thiamine-monophosphate kinase (THI-P-KIN-RXN)
   thiamine phosphate + ATP => thiamine diphosphate + ADP  (cytosol)
   Genes: CP000802_1_0487

thiamine diphosphate biosynthesis III (Staphylococcus)
1. thiamine-phosphate pyrophosphorylase (RXN-12610)
   2-(2-carboxy-4-methylthiazol-5-yl)ethyl phosphate + 4-amino-2-methyl-5-(diphosphooxymethyl)pyrimidine + 2 H+ => thiamine phosphate + CO2 + diphosphate  (cytosol)
   Genes: CP000802_1_4228

thiamine diphosphate biosynthesis I (E. coli)
1. thiamin phosphate synthase (RXN-12611)
   2 H+ + 2-[(2R,5Z)-2-carboxy-4-methylthiazol-5(2H)-ylidene]ethyl phosphate + 4-amino-2-methyl-5-(diphosphooxymethyl)pyrimidine => thiamine phosphate + CO2 + diphosphate  (cytosol)
   Genes: CP000802_1_4228
2. thiamine-monophosphate kinase (THI-P-KIN-RXN)
   thiamine phosphate + ATP => thiamine diphosphate + ADP  (cytosol)
   Genes: CP000802_1_0487

selenate reduction
1. sulfate adenylyltransferase (RXN-12720)
   selenate + ATP + H+ => adenosine 5'-phosphoselenate + diphosphate  (cytosol)
   Genes: (CP000802_1_2880) or (CP000802_1_2881)
2. Painter reaction (RXN-12864)
   selenite + 4 glutathione + 2 H+ => selenodiglutathione + glutathione disulfide + 3 H2O  (cytosol)

NADH repair
1. RXN-12753
   NADH + H2O => (S)-NADHX  (cytosol)
2. RXN-12754
   NADH + H2O => (R)-NADHX  (cytosol)

NADH repair (prokaryotes)
1. RXN-12753
   NADH + H2O => (S)-NADHX  (cytosol)
2. RXN-12754
   NADH + H2O => (R)-NADHX  (cytosol)

lipoate biosynthesis and incorporation III (Bacillus)
1. octanoyl:GcvH transferase (RXN-13037)
   [glycine cleavage system lipoyl-carrier protein]-L-lysine + an octanoyl-[acp] => a [glycine-cleavage complex H protein] N6-octanoyl-L-lysine + a soluble [acyl-carrier protein] + H+  (cytosol)
   Genes: CP000802_1_0681
2. lipoic acid synthetase (RXN0-949)
   a [lipoyl-carrier protein] N6-octanoyl-L-lysine + 2 a reduced ferredoxin [iron-sulfur] cluster + 2 S-adenosyl-L-methionine + an [Fe-S] cluster scaffold protein carrying a [4Fe-4S]+2 cluster + 6 H+ => a [lipoyl-carrier protein]-N6-[(R)-dihydrolipoyl]-L-lysine + 2 5'-deoxyadenosine + 2 L-methionine + an [Fe-S] cluster scaffold protein + 2 S2- + 4 Fe2+ + 2 an oxidized ferredoxin [iron-sulfur] cluster  (cytosol)
   Genes: CP000802_1_0678